Lipopolysaccharide Biosynthesis / Recycling in Escherichia coli str. K-12 substr. MG1655
Subsystem of m9-EX_glc__D_e:10.0-EX_o2_e:0.0Context_Model (extrevaro/e-merlin), a genome-scale metabolic model of Escherichia coli str. K-12 substr. MG1655. It holds 44 reactions and 44 genes.
The model file names no subsystems; reactions are grouped by the subsystem or pathway that their identifiers have in BiGG, VMH, KEGG or MetaCyc, so a group may be only a fragment of its pathway.

1. Enterobacterial common antigen transferase (flippase, cytoplasm to periplasm) (ECAtpp)
   Undecaprenyl-diphospho N-acetylglucosamine-N-acetylmannosaminuronate-N-acetamido-4,6-dideoxy-D-galactose [cytosol] => Undecaprenyl-diphospho N-acetylglucosamine-N-acetylmannosaminuronate-N-acetamido-4,6-dideoxy-D-galactose [periplasm]
   Genes: wzxE [b3792]

2. 3-deoxy -D-manno-octulosonic -acid 8-phosphate synthase (KDOPS), EC 2.5.1.55
   D-Arabinose 5-phosphate + H2O + Phosphoenolpyruvate => Phosphate + 3-Deoxy-D-manno-octulosonate 8-phosphate  (cytosol)
   Genes: kdsA [b1215]

3. 3-deoxy-manno-octulosonate-8-phosphatase (KDOPP), EC 3.1.3.45
   H2O + 3-Deoxy-D-manno-octulosonate 8-phosphate => Phosphate + 3-Deoxy-D-manno-2-octulosonate  (cytosol)
   Genes: kdsC [b3198]

4. 3-deoxy-manno-octulosonate cytidylyltransferase (KDOCT2), EC 2.7.7.38
   CTP C9H12N3O14P3 + 3-Deoxy-D-manno-2-octulosonate => CMP-3-deoxy-D-manno-octulosonate + Diphosphate  (cytosol)
   Genes: kdsB [b0918]

5. 3-deoxy-D-manno-octulosonic acid transferase (MOAT), EC 2.4.99.12
   CMP-3-deoxy-D-manno-octulosonate + 2,3,2'3'-Tetrakis(beta-hydroxymyristoyl)-D-glucosaminyl-1,6-beta-D-glucosamine 1,4'-bisphosphate => CMP C9H12N3O8P + H+ + KDO-lipid IV(A)  (cytosol)
   Genes: waaA [b3633]

6. 3-deoxy-D-manno-octulosonic acid transferase (MOAT2), EC 2.4.99.13
   CMP-3-deoxy-D-manno-octulosonate + KDO-lipid IV(A) => CMP C9H12N3O8P + H+ + KDO(2)-lipid IV(A)  (cytosol)
   Genes: waaA [b3633]

7. Endotoxin Synthesis (lauroyl transferase) (EDTXS1), EC 2.3.1.241
   Dodecanoyl-ACP (n-C12:0ACP) + KDO(2)-lipid IV(A) => Acyl carrier protein + KDO(2)-lipid IV(A) with laurate  (cytosol)
   Genes: lpxL [b1054]

8. UDP-N-acetylglucosamine acyltransferase (UAGAAT), EC 2.3.1.129
   (R)-3-Hydroxytetradecanoyl-[acyl-carrier protein] + UDP-N-acetyl-D-glucosamine <=> Acyl carrier protein + UDP-3-O-(3-hydroxytetradecanoyl)-N-acetylglucosamine  (cytosol)
   Genes: lpxA [b0181] and acpP [b1094]

9. UDP-3-O-acetylglucosamine deacetylase (UHGADA), EC 3.5.1.108
   H2O + UDP-3-O-(3-hydroxytetradecanoyl)-N-acetylglucosamine => Acetate + UDP-3-O-(3-hydroxytetradecanoyl)-D-glucosamine  (cytosol)
   Genes: lpxC [b0096]

10. UDP-3-O-(3-hydroxymyristoyl)glucosamine acyltransferase (U23GAAT), EC 2.3.1.191
   (R)-3-Hydroxytetradecanoyl-[acyl-carrier protein] + UDP-3-O-(3-hydroxytetradecanoyl)-D-glucosamine => Acyl carrier protein + H+ + UDP-2,3-bis(3-hydroxytetradecanoyl)glucosamine  (cytosol)
   Genes: lpxD [b0179]

11. Lipid A disaccaride synthase (LPADSS), EC 2.4.1.182
   2,3-Bis(3-hydroxytetradecanoyl)-beta-D-glucosaminyl 1-phosphate + UDP-2,3-bis(3-hydroxytetradecanoyl)glucosamine => Lipid A Disaccharide + H+ + UDP C9H11N2O12P2  (cytosol)
   Genes: lpxB [b0182]

12. Tetraacyldisaccharide 4'kinase (TDSK), EC 2.7.1.130
   ATP C10H12N5O13P3 + Lipid A Disaccharide => ADP C10H12N5O10P2 + 2,3,2'3'-Tetrakis(beta-hydroxymyristoyl)-D-glucosaminyl-1,6-beta-D-glucosamine 1,4'-bisphosphate + H+  (cytosol)
   Genes: lpxK [b0915]

13. UDP-sugar hydrolase (USHD), EC 3.6.1.54
   H2O + UDP-2,3-bis(3-hydroxytetradecanoyl)glucosamine => 2,3-Bis(3-hydroxytetradecanoyl)-beta-D-glucosaminyl 1-phosphate + 2 H+ + UMP C9H11N2O9P  (cytosol)
   Genes: lpxH [b0524]

14. Endotoxin Synthesis (myristoyl transferase) (EDTXS2), EC 2.3.1.243
   Myristoyl-ACP (n-C14:0ACP) + KDO(2)-lipid IV(A) with laurate => Acyl carrier protein + KDO(2)-lipid (A)  (cytosol)
   Genes: lpxM [b1855]

15. Heptosyltransferase I (LPS core synthesis) (HEPT1), EC 2.4
   ADP-L-glycero-D-manno-heptose + KDO(2)-lipid (A) => ADP C10H12N5O10P2 + H+ + Heptosyl-kdo2-lipidA  (cytosol)
   Genes: waaC [b3621]

16. Heptosyltransferase II (LPS core synthesis) (HEPT2), EC 2
   ADP-L-glycero-D-manno-heptose + Heptosyl-kdo2-lipidA => ADP C10H12N5O10P2 + H+ + Heptosyl-heptosyl-kdo2-lipidA  (cytosol)
   Genes: waaF [b3620]

17. LPS heptose kinase I (LPS core synthesis) (HEPK1)
   ATP C10H12N5O13P3 + Heptosyl-heptosyl-kdo2-lipidA => ADP C10H12N5O10P2 + H+ + Phospho-heptosyl-heptosyl-kdo2-lipidA  (cytosol)
   Genes: waaP [b3630]

18. Heptosyltransferase III (LPS core synthesis) (HEPT3)
   ADP-L-glycero-D-manno-heptose + Phospho-heptosyl-heptosyl-kdo2-lipidA => ADP C10H12N5O10P2 + H+ + Heptosyl-phospho-heptosyl-heptosyl-kdo2-lipidA  (cytosol)
   Genes: waaQ [b3632]

19. LPS heptose kinase II (LPS core synthesis) (HEPK2)
   ATP C10H12N5O13P3 + Heptosyl-phospho-heptosyl-heptosyl-kdo2-lipidA => ADP C10H12N5O10P2 + H+ + Phospho-heptosyl-phospho-heptosyl-heptosyl-kdo2-lipidA  (cytosol)
   Genes: waaY [b3625]

20. 3-deoxy-D-manno-octulosonic acid transferase III (LPS core biosynthesis) (MOAT3C)
   CMP-3-deoxy-D-manno-octulosonate + Phospho-heptosyl-phospho-heptosyl-heptosyl-kdo2-lipidA => CMP C9H12N3O8P + H+ + Kdo-phospho-heptosyl-phospho-heptosyl-heptosyl-kdo2-lipidA  (cytosol)
   Genes: waaZ [b3624]

21. Rhamnosyltransferase I (LPS core biosynthesis) (RHAT1)
   DTDP-L-rhamnose + Kdo-phospho-heptosyl-phospho-heptosyl-heptosyl-kdo2-lipidA => DTDP C10H13N2O11P2 + H+ + Inner core oligosaccharide lipid A (E coli)  (cytosol)
   Genes: waaS [b3629]

22. Glucosyltransferase I (LPS core synthesis) (GLCTR1)
   Inner core oligosaccharide lipid A (E coli) + UDPglucose => Glucosyl-inner core oligosaccharide lipid A + H+ + UDP C9H11N2O12P2  (cytosol)
   Genes: waaG [b3631]

23. Galactosyltransferase I (LPS core synthesis) (GALT1)
   Glucosyl-inner core oligosaccharide lipid A + UDPglucose => Galactosyl-glucosyl-inner core oligosaccharide lipid A + H+ + UDP C9H11N2O12P2  (cytosol)
   Genes: waaB [b3628]

24. Glucosyltransferase II (LPS core synthesis) (GLCTR2)
   Galactosyl-glucosyl-inner core oligosaccharide lipid A + UDPglucose => Glucosyl-galactosyl-glucosyl-inner core oligosaccharide lipid A + H+ + UDP C9H11N2O12P2  (cytosol)
   Genes: waaO [b3627]

25. Glucosyltransferase III (LPS core synthesis) (GLCTR3)
   Glucosyl-galactosyl-glucosyl-inner core oligosaccharide lipid A + UDPglucose => Glucosyl-glucosyl-galactosyl-glucosyl-inner core oligosaccharide lipid A + H+ + UDP C9H11N2O12P2  (cytosol)
   Genes: waaJ [b3626]

26. Heptosyltransferase IV (LPS core synthesis) (HEPT4), EC 2.4.1.56
   ADP-L-glycero-D-manno-heptose + Glucosyl-glucosyl-galactosyl-glucosyl-inner core oligosaccharide lipid A => ADP C10H12N5O10P2 + Core oligosaccharide lipid A + H+  (cytosol)
   Genes: waaU [b3623]

27. Core oligosaccharide lipid A transport via ABC system (periplasm) (COLIPAabcpp)
   ATP C10H12N5O13P3 [cytosol] + Core oligosaccharide lipid A [cytosol] + H2O [cytosol] => ADP C10H12N5O10P2 [cytosol] + H+ [cytosol] + Phosphate [cytosol] + Core oligosaccharide lipid A [periplasm]
   Genes: msbA [b0914]

28. Core oligosaccharide lipid A transport via ABC system (periplasm to extracellular) (COLIPAabctex)
   ATP C10H12N5O13P3 [cytosol] + H2O [cytosol] + Core oligosaccharide lipid A [periplasm] => ADP C10H12N5O10P2 [cytosol] + H+ [cytosol] + Phosphate [cytosol] + Core oligosaccharide lipid A [extracellular space]
   Genes: lptC [b3199] and lptA [b3200] and lptB [b3201] and lptF [b4261] and lptG [b4262]

29. Core oligosaccharide lipid A:hexadecanoate transferase (n-C16:0) (extracellular membrane) (LIPAHT2ex)
   Core oligosaccharide lipid A + H+ + Hexadecanoate (n-C16:0) => H2O + Hepta-acylated core oligosaccharide lipid A (E. coli)  (extracellular space)
   Genes: pagP [b0622]

30. Lipid A transport via ABC system (periplasm) (LIPAabcpp)
   ATP C10H12N5O13P3 [cytosol] + KDO(2)-lipid (A) [cytosol] + H2O [cytosol] => ADP C10H12N5O10P2 [cytosol] + H+ [cytosol] + Phosphate [cytosol] + KDO(2)-lipid (A) [periplasm]
   Genes: msbA [b0914]

31. Phosphoethanolamine transferase (c-C16:1) (PETNT161pp)
   KDO(2)-lipid (A) + Phosphatidylethanolamine (dihexadec-9enoyl, n-C16:1) => 1,2-Diacyl-sn-glycerol (dihexadec-9-enoyl, n-C16:1) + Phosphoethanolamine KDO(2)-lipid (A)  (periplasm)
   Genes: eptB [b3546]

32. Phosphoethanolamine transferase (c-C16:1) (PETNT181pp)
   KDO(2)-lipid (A) + Phosphatidylethanolamine (dioctadec-11-enoyl, n-C18:1) => 1,2-Diacyl-sn-glycerol (dioctadec-11-enoyl, n-C18:1) + Phosphoethanolamine KDO(2)-lipid (A)  (periplasm)
   Genes: eptB [b3546]

33. Endotoxin Synthesis (palmitoleoyl ACP) (EDTXS3)
   Cis-hexadec-9-enoyl-[acyl-carrier protein] (n-C16:1) + KDO(2)-lipid IV(A) => Acyl carrier protein + KDO(2)-lipid IV(A) with palmitoleoyl  (cytosol)
   Genes: lpxP [b2378]

34. Lipid (cold) A transport via ABC system (periplasm) (LIPACabcpp)
   ATP C10H12N5O13P3 [cytosol] + Cold adapted KDO(2)-lipid (A) [cytosol] + H2O [cytosol] => ADP C10H12N5O10P2 [cytosol] + H+ [cytosol] + Phosphate [cytosol] + Cold adapted KDO(2)-lipid (A) [periplasm]
   Genes: msbA [b0914]

35. Lipid A:hexadecanoate transferase (n-C16:0) (extracellular membrane) (LIPAHTex)
   H+ + Hexadecanoate (n-C16:0) + KDO(2)-lipid (A) => H2O + Hepta-acylated KDO(2)-lipid (A)  (extracellular space)
   Genes: pagP [b0622]

36. O16 antigen (flippase, cytoplasm to periplasm) (O16AUNDtpp)
   O16 antigen undecaprenyl diphosphate [cytosol] => O16 antigen undecaprenyl diphosphate [periplasm]
   Genes: rfbX [b2037]

37. Glucosyltransferase I (LPS O16 antigen biosynthesis) (O16GLCT1)
   O-acetyl-rhamanosyl-N-acetylglucosamyl-undecaprenyl diphosphate + UDPglucose => Glucosyl-O-acetyl-rhamanosyl-N-acetylglucosamyl-undecaprenyl diphosphate + H+ + UDP C9H11N2O12P2  (cytosol)
   Genes: wbbK [b2032]

38. Galactofuranosyltransferase (LPS O16 antigen biosynthesis) (O16GALFT)
   Glucosyl-O-acetyl-rhamanosyl-N-acetylglucosamyl-undecaprenyl diphosphate + UDP-D-galacto-1,4-furanose => Galactofuranosyl-glucosyl-O-acetyl-rhamanosyl-N-acetylglucosamyl-undecaprenyl diphosphate + H+ + UDP C9H11N2O12P2  (cytosol)
   Genes: wbbI [b2034]

39. Sedoheptulose 7-phosphate isomerase (S7PI), EC 5.3.1.28
   Sedoheptulose 7-phosphate => D-Glycero-D-manno-heptose 7-phosphate  (cytosol)
   Genes: gmhA [b0222]

40. D-glycero-D-manno-heptose 7-phosphate kinase (GMHEPK)
   ATP C10H12N5O13P3 + D-Glycero-D-manno-heptose 7-phosphate => ADP C10H12N5O10P2 + D-Glycero-D-manno-heptose 1,7-bisphosphate + H+  (cytosol)
   Genes: hldE [b3052]

41. D-glycero-D-manno-heptose 1,7-bisphosphate phosphatase (GMHEPPA)
   D-Glycero-D-manno-heptose 1,7-bisphosphate + H2O => D-Glycero-D-manno-heptose 1-phosphate + Phosphate  (cytosol)
   Genes: gmhB [b0200]

42. D-glycero-D-manno-hepose 1-phosphate adenyltransferase (GMHEPAT), EC 2.7.7.70
   ATP C10H12N5O13P3 + D-Glycero-D-manno-heptose 1-phosphate + H+ => ADP-D-glycero-D-manno-heptose + Diphosphate  (cytosol)
   Genes: hldE [b3052]

43. ADP-D-glycero-D-manno-heptose epimerase (AGMHE), EC 5.1.3.20
   ADP-D-glycero-D-manno-heptose => ADP-L-glycero-D-manno-heptose  (cytosol)
   Genes: rfaD [b3619]

44. Transport (cytoplasm to periplasm) (ULA4Ntppi)
   Undecaprenyl phosphate-4-amino-4-deoxy-L-arabinose [cytosol] => Undecaprenyl phosphate-4-amino-4-deoxy-L-arabinose [periplasm]
   Genes: arnF [b2258] and arnE [b4544]

Genes: rfaD, msbA, lptC, lptA, lptB, lptF, lptG, lpxL, lpxM, lpxP, wzxE, waaG, waaO, waaB, waaJ, hldE, waaP, gmhB, waaY, waaC, waaF, waaQ, waaU, kdsB, kdsC, kdsA, lpxB, pagP, waaA, waaZ, rfbX, wbbI, wbbK, eptB, gmhA, lpxK, lpxD, lpxA, acpP, lpxH, waaS, lpxC, arnF, arnE